One subsystem of AGORA2 Actinobacillus pleuropneumoniae serovar 2 str S1536, a genome-scale metabolic model of Actinobacillus pleuropneumoniae serovar 2 str S1536, version 2.01: 3 reactions and 4 genes.

1. Diphosphomevalonate Decarboxylase, Cytosol
   (R)-5-Diphosphomevalonate + ATP → ADP + CO2 + Isopentenyl diphosphate + phosphate  (cytosol)
   Genes: WP_005600119.1
   MetaNetX MNXR68753

2. (2E,6E)-farnesyl-diphosphate diphosphate-lyase(alpha-farnesene-forming)
   Farnesyl diphosphate ⇌ alpha-Farnesene + Diphosphate  (cytosol)
   Genes: WP_005600980.1 or APPSER2_RS03445

3. Mevalonate Kinase (ATP) Cytosol
   ATP + (R)-mevalonate → (R)-5-phosphonatomevalonate(3-) + ADP + H+  (cytosol)
   Genes: APPSER2_RS10245
   MetaNetX MNXR3507

Genes: WP_005600119.1, WP_005600980.1, APPSER2_RS03445, APPSER2_RS10245

Subsystem: Squalene and cholesterol synthesis